A KEGG organism pathway
Organism: Escherichia coli BL21-Gold(DE3)pLysS AG (Prokaryotes > Bacteria > Enterobacteria > Escherichia)
The steps and any description are KEGG's general ones. This genome's genes are matched to them by orthology.

[Reactions]
5-Fluoromuconolactone => 2-Maleylacetate. 5-Fluoromuconolactone + H2O <=> 2-Maleylacetate + Hydrofluoric acid (R08120, EC 3.1.1.45). Catalysed by carboxymethylenebutenolidase: ECBD_0738, ECBD_4199.
4-Fluoromuconolactone => 2-Maleylacetate. 4-Fluoromuconolactone + H2O <=> 2-Maleylacetate + Hydrofluoric acid (R08121, EC 3.1.1.45). Catalysed by carboxymethylenebutenolidase: ECBD_0738, ECBD_4199.

Name of this pathway: Fluorobenzoate degradation - Escherichia coli BL21-Gold(DE3)pLysS AG
KEGG pathway ebd00364
Class: Metabolism > Xenobiotics biodegradation and metabolism
